One subsystem of model_1 (rafaefarrukh/BSc_Thesis), a genome-scale metabolic model of an organism or community that the file does not name: 159 reactions and 195 genes.
The model file names no subsystems; reactions are grouped by the subsystem or pathway that their identifiers have in BiGG, VMH, KEGG or MetaCyc, so a group may be only a fragment of its pathway.

reaction | equation | compartment | EC | gene rule | PMID
2  hydroxymethyl phenol transport inout via proton symport | 2 Hydroxymethyl phenol [extracellular space] + H+ [extracellular space] ⇌ 2 Hydroxymethyl phenol [cytosol] + H+ [cytosol] | several | - | - | -
2 Phosphoglycolate transport inout via proton symport | 2-Phosphoglycolate [extracellular space] + H+ [extracellular space] ⇌ 2-Phosphoglycolate [cytosol] + H+ [cytosol] | several | - | - | -
3  AMP transport inout via proton symport | 3 AMP [extracellular space] + H+ [extracellular space] → 3 AMP [cytosol] + H+ [cytosol] | several | - | - | -
3  CMP transport in via proton symport | 3 CMP [extracellular space] + H+ [extracellular space] → 3 CMP [cytosol] + H+ [cytosol] | several | - | - | -
3GMP transport via diffusion (extracellular to cytoplasm) | Guanosine 3 phosphate [extracellular space] ⇌ Guanosine 3 phosphate [cytosol] | several | - | - | -
3  UMP transport in via proton symport | 3 UMP [extracellular space] + H+ [extracellular space] → 3 UMP [cytosol] + H+ [cytosol] | several | - | - | -
MNXR68734 | 4-Hydroxy-benzyl alcohol [extracellular space] ⇌ 4-Hydroxy-benzyl alcohol [cytosol] | several | - | - | -
Trans-4-Hydroxy-L-proline transport (transport mechanism unknown - evidence from biolog data) | Trans 4 Hydroxy L proline [extracellular space] ⇌ Trans 4 Hydroxy L proline [cytosol] | several | - | - | -
L arabinitol transport via passive diffusion | L Arabinitol [extracellular space] ⇌ L Arabinitol [cytosol] | several | - | - | -
N-Acetyl-D-glucosamine transport via PEP:Pyr PTS | N-Acetyl-D-glucosamine [extracellular space] + Phosphoenolpyruvate [cytosol] → N-Acetyl-D-glucosamine 6-phosphate [cytosol] + Pyruvate [cytosol] | several | - | BHNFPM_00675 or (BHNFPM_00675 and BHNFPM_01425) or (BHNFPM_01824 and BHNFPM_01825 and BHNFPM_00675 and BHNFPM_01425) | -
Galactose transport via PTS | D-Galactose [extracellular space] + Phosphoenolpyruvate [cytosol] ⇌ D-Galactose 6-phosphate [cytosol] + Pyruvate [cytosol] | several | - | BHNFPM_01824 and BHNFPM_01825 | -
Dipeptide transport via ABC system ala-gln | Ala-Gln [extracellular space] + ATP [cytosol] + H2O [cytosol] → ADP [cytosol] + Ala-Gln [cytosol] + H+ [cytosol] + Phosphate [cytosol] | several | - | BHNFPM_03285 | -
Dipeptide transport via ABC system ala-gly | L-alanylglycine [extracellular space] + ATP [cytosol] + H2O [cytosol] → ADP [cytosol] + L-alanylglycine [cytosol] + H+ [cytosol] + Phosphate [cytosol] | several | - | BHNFPM_03285 | -
Dipeptide transport via ABC system ala-his | Ala-His [extracellular space] + ATP [cytosol] + H2O [cytosol] → ADP [cytosol] + Ala-His [cytosol] + H+ [cytosol] + Phosphate [cytosol] | several | - | BHNFPM_03285 | -
Dipeptide transport via ABC system ala-leu | Ala-Leu [extracellular space] + ATP [cytosol] + H2O [cytosol] → ADP [cytosol] + Ala-Leu [cytosol] + H+ [cytosol] + Phosphate [cytosol] | several | - | BHNFPM_03285 | -
Dipeptide transport via ABC system ala-thr | Ala-L-Thr-L [extracellular space] + ATP [cytosol] + H2O [cytosol] → ADP [cytosol] + Ala-L-Thr-L [cytosol] + H+ [cytosol] + Phosphate [cytosol] | several | - | BHNFPM_03285 | -
L-alanine transport via ABC system | L-Alanine [extracellular space] + ATP [cytosol] + H2O [cytosol] → ADP [cytosol] + L-Alanine [cytosol] + H+ [cytosol] + Phosphate [cytosol] | several | - | BHNFPM_02631 or BHNFPM_02821 or BHNFPM_02891 or BHNFPM_02892 or (BHNFPM_03138 and BHNFPM_03709) | -
Arbutin transport via PEPPyr PTS | Arbutin [extracellular space] + Phosphoenolpyruvate [cytosol] → Arbutin 6-phosphate [cytosol] + Pyruvate [cytosol] | several | - | (BHNFPM_01824 and BHNFPM_01825) or (BHNFPM_01824 and BHNFPM_01825 and BHNFPM_04420) | -
L-arabinose transport via ABC system | L-Arabinose [extracellular space] + ATP [cytosol] + H2O [cytosol] → ADP [cytosol] + L-Arabinose [cytosol] + H+ [cytosol] + Phosphate [cytosol] | several | 3.6.3.17 | BHNFPM_03857 or (BHNFPM_03858 and BHNFPM_03857 and BHNFPM_03951) | -
L-arabinose transport via proton symport | L-Arabinose [extracellular space] + H+ [extracellular space] → L-Arabinose [cytosol] + H+ [cytosol] | several | - | BHNFPM_03952 | -
L-aspartate transport via ABC system | L-Aspartate [extracellular space] + ATP [cytosol] + H2O [cytosol] → ADP [cytosol] + L-Aspartate [cytosol] + H+ [cytosol] + Phosphate [cytosol] | several | 3.6.3.21 | BHNFPM_02631 or BHNFPM_02821 or BHNFPM_03137 or BHNFPM_03138 or (BHNFPM_03709 and BHNFPM_04393) | -
L aspartate reversible transport via proton symport | L-Aspartate [extracellular space] + H+ [extracellular space] → L-Aspartate [cytosol] + H+ [cytosol] | several | - | BHNFPM_01594 | -
Beta Alanine transport in via proton symport | Beta-Alanine [extracellular space] + H+ [extracellular space] → Beta-Alanine [cytosol] + H+ [cytosol] | several | - | BHNFPM_02244 | -
Biotin ABC transporter | ATP [cytosol] + Biotin [extracellular space] + H2O [cytosol] → ADP [cytosol] + Biotin [cytosol] + H+ [cytosol] + Phosphate [cytosol] | several | - | BHNFPM_00186 and BHNFPM_00187 and BHNFPM_00188 and BHNFPM_04384 | -
Cadmium transport out via ABC system | ATP [cytosol] + Cadmium [cytosol] + H2O [cytosol] → ADP [cytosol] + Cadmium [extracellular space] + H+ [cytosol] + Phosphate [cytosol] | several | 3.6.3.3, 3.6.3.46 | BHNFPM_00682 or BHNFPM_01197 | -
Cadminum transport out via antiport | Cadmium [cytosol] + H+ [extracellular space] + Potassium [extracellular space] → Cadmium [extracellular space] + H+ [cytosol] + Potassium [cytosol] | several | - | BHNFPM_03641 | -
Potassium transport via uniport (facilitated diffusion) | Potassium [extracellular space] ⇌ Potassium [cytosol] | several | - | BHNFPM_03418 | -
Cellobiose transport via ATP transporter | ATP [cytosol] + Cellobiose [extracellular space] + H2O [cytosol] → ADP [cytosol] + Cellobiose [cytosol] + H+ [cytosol] + Phosphate [cytosol] | several | - | BHNFPM_00387 | -
Choline transport via ABC system | ATP [cytosol] + Choline [extracellular space] + H2O [cytosol] → ADP [cytosol] + Choline [cytosol] + H+ [cytosol] + Phosphate [cytosol] | several | - | BHNFPM_00536 or BHNFPM_01306 or BHNFPM_03617 or (BHNFPM_00536 and BHNFPM_03618) | -
Chromate transport out via proton antiport | Chromate [cytosol] + H+ [extracellular space] → Chromate [extracellular space] + H+ [cytosol] | several | - | BHNFPM_03758 or BHNFPM_03759 | -
L-cysteine transport via ABC system | ATP [cytosol] + L-Cysteine [extracellular space] + H2O [cytosol] → ADP [cytosol] + L-Cysteine [cytosol] + H+ [cytosol] + Phosphate [cytosol] | several | 3.6.3.21 | BHNFPM_02631 or BHNFPM_02821 or BHNFPM_03138 or BHNFPM_03709 | -
Cytidine transport in via proton symport | Cytidine [extracellular space] + H+ [extracellular space] → Cytidine [cytosol] + H+ [cytosol] | several | - | BHNFPM_01784 | -
Major Facilitator(MFS) TCDB:2.A.1.14.6 | Chloride [extracellular space] ⇌ Chloride [cytosol] | several | - | - | -
Copper export via ATPase | ATP [cytosol] + Copper [cytosol] + H2O [cytosol] → ADP [cytosol] + Copper [extracellular space] + H+ [cytosol] + Phosphate [cytosol] | several | 3.6.3.4 | BHNFPM_01209 or (BHNFPM_01209 and BHNFPM_01210) | -
D-alanine transport via proton symport | D-Alanine [extracellular space] + H+ [extracellular space] → D-Alanine [cytosol] + H+ [cytosol] | several | - | BHNFPM_00491 or BHNFPM_00872 or BHNFPM_01371 or BHNFPM_02357 or BHNFPM_04405 | -
Dipeptide transport via ABC system  ala asp | Ala L asp L [extracellular space] + ATP [cytosol] + H2O [cytosol] → ADP [cytosol] + Ala L asp L [cytosol] + H+ [cytosol] + Phosphate [cytosol] | several | - | BHNFPM_02289 or (BHNFPM_02290 and BHNFPM_02291 and BHNFPM_02292 and BHNFPM_03285) | -
Dipeptide transport via ABC system  gly glu | ATP [cytosol] + Gly glu L [extracellular space] + H2O [cytosol] → ADP [cytosol] + Gly glu L [cytosol] + H+ [cytosol] + Phosphate [cytosol] | several | - | BHNFPM_02289 or (BHNFPM_02290 and BHNFPM_02291 and BHNFPM_02292 and BHNFPM_03285) | -
Dipeptide transport via ABC system  met ala | ATP [cytosol] + H2O [cytosol] + Met L ala L C8H16N2O3S [extracellular space] → ADP [cytosol] + H+ [cytosol] + Met L ala L C8H16N2O3S [cytosol] + Phosphate [cytosol] | several | - | BHNFPM_02289 or (BHNFPM_02290 and BHNFPM_02291 and BHNFPM_02292 and BHNFPM_03285) | -
Dipeptide transport via ABC system  gly asp | ATP [cytosol] + Gly asp L [extracellular space] + H2O [cytosol] → ADP [cytosol] + Gly asp L [cytosol] + H+ [cytosol] + Phosphate [cytosol] | several | - | BHNFPM_02289 or (BHNFPM_02290 and BHNFPM_02291 and BHNFPM_02292 and BHNFPM_03285) | -
Dipeptide transport via ABC system  gly pro L | ATP [cytosol] + Gly pro L C7H12N2O3 [extracellular space] + H2O [cytosol] → ADP [cytosol] + Gly pro L C7H12N2O3 [cytosol] + H+ [cytosol] + Phosphate [cytosol] | several | - | BHNFPM_02289 or (BHNFPM_02290 and BHNFPM_02291 and BHNFPM_02292 and BHNFPM_03285) | -
Dipeptide transport via ABC system  cgly | ATP [cytosol] + Cys Gly [extracellular space] + H2O [cytosol] → ADP [cytosol] + Cys Gly [cytosol] + H+ [cytosol] + Phosphate [cytosol] | several | - | BHNFPM_02289 or (BHNFPM_02290 and BHNFPM_02291 and BHNFPM_02292 and BHNFPM_03285) | -
Dipeptide transport via ABC system  ala glu | Ala L glu L [extracellular space] + ATP [cytosol] + H2O [cytosol] → ADP [cytosol] + Ala L glu L [cytosol] + H+ [cytosol] + Phosphate [cytosol] | several | - | BHNFPM_02289 or (BHNFPM_02290 and BHNFPM_02291 and BHNFPM_02292 and BHNFPM_03285) | -
Dipeptide transport via ABC system  gly asn | ATP [cytosol] + Gly asn L [extracellular space] + H2O [cytosol] → ADP [cytosol] + Gly asn L [cytosol] + H+ [cytosol] + Phosphate [cytosol] | several | - | BHNFPM_02289 or (BHNFPM_02290 and BHNFPM_02291 and BHNFPM_02292 and BHNFPM_03285) | -
D-serine transport via proton symport | H+ [extracellular space] + D-Serine [extracellular space] → H+ [cytosol] + D-Serine [cytosol] | several | - | BHNFPM_00872 or BHNFPM_01371 or BHNFPM_04405 | -
Iron (II) transport via ABC system | ATP [cytosol] + Fe2+ [extracellular space] + H2O [cytosol] → ADP [cytosol] + Fe2+ [cytosol] + H+ [cytosol] + Phosphate [cytosol] | several | - | BHNFPM_00654 or BHNFPM_01224 or BHNFPM_01444 or BHNFPM_04457 | -
Iron (III) transport via ABC system | ATP [cytosol] + Iron (Fe3+) [extracellular space] + H2O [cytosol] → ADP [cytosol] + Iron (Fe3+) [cytosol] + H+ [cytosol] + Phosphate [cytosol] | several | 3.6.3.30 | BHNFPM_00575 or BHNFPM_03709 | -
Ferric iron uptake, plasma membrane | Iron (Fe3+) [extracellular space] ⇌ Iron (Fe3+) [cytosol] | several | - | BHNFPM_04406 | -
Iron  III  dicitrate transport via ABC system | ATP [cytosol] + 2 Citrate [extracellular space] + Iron (Fe3+) [extracellular space] + H2O [cytosol] → ADP [cytosol] + 2 Citrate [cytosol] + Iron (Fe3+) [cytosol] + H+ [cytosol] + Phosphate [cytosol] | several | - | BHNFPM_03526 or (BHNFPM_03527 and BHNFPM_03528 and BHNFPM_03573) | -
D-fructose transport via PEP:Pyr PTS | D-Fructose [extracellular space] + Phosphoenolpyruvate [cytosol] → D-Fructose 1-phosphate [cytosol] + Pyruvate [cytosol] | several | - | BHNFPM_00380 or BHNFPM_00382 or BHNFPM_01824 or (BHNFPM_00380 and BHNFPM_01825) or (BHNFPM_00382 and BHNFPM_03394) or (BHNFPM_00382 and BHNFPM_03394 and BHNFPM_01824) | -
Galactitol transport via PEP:Pyr PTS | Galactitol [extracellular space] + Phosphoenolpyruvate [cytosol] → Galactitol 1-phosphate [cytosol] + Pyruvate [cytosol] | several | - | BHNFPM_01824 or (BHNFPM_01824 and BHNFPM_01825) | -
D-galactose transport via ABC system | ATP [cytosol] + D-Galactose [extracellular space] + H2O [cytosol] → ADP [cytosol] + D-Galactose [cytosol] + H+ [cytosol] + Phosphate [cytosol] | several | 3.6.3.17 | BHNFPM_04338 | -
D-glucosamine transport via PEP:Pyr PTS | D-Glucosamine [extracellular space] + Phosphoenolpyruvate [cytosol] → D-Glucosamine 6-phosphate [cytosol] + Pyruvate [cytosol] | several | - | BHNFPM_00675 or BHNFPM_01341 or (BHNFPM_01824 and BHNFPM_01825) or (BHNFPM_04317 and BHNFPM_01824 and BHNFPM_01825) | -
D gluconate transport via proton symport | D Gluconate [extracellular space] + H+ [extracellular space] → D Gluconate [cytosol] + H+ [cytosol] | several | - | - | -
D-glucose transport via ABC system | ATP [cytosol] + D-Glucose [extracellular space] + H2O [cytosol] → ADP [cytosol] + D-Glucose [cytosol] + H+ [cytosol] + Phosphate [cytosol] | several | 3.6.3.17 | BHNFPM_03951 or (BHNFPM_03952 and BHNFPM_03953 and BHNFPM_04338) | -
D-glucose transport via PEP:Pyr PTS | D-Glucose [extracellular space] + Phosphoenolpyruvate [cytosol] → D-Glucose 6-phosphate [cytosol] + Pyruvate [cytosol] | several | - | BHNFPM_00414 or BHNFPM_00675 or (BHNFPM_01824 and BHNFPM_00414 and BHNFPM_01825) or (BHNFPM_03325 and BHNFPM_00414 and BHNFPM_01825 and BHNFPM_04304) or (BHNFPM_03325 and BHNFPM_00414 and BHNFPM_01825 and BHNFPM_04317) | -
L-glutamine transport via ABC system | ATP [cytosol] + L-Glutamine [extracellular space] + H2O [cytosol] → ADP [cytosol] + L-Glutamine [cytosol] + H+ [cytosol] + Phosphate [cytosol] | several | 3.6.3.21 | BHNFPM_01602 or BHNFPM_01603 or BHNFPM_01604 or BHNFPM_02631 or BHNFPM_02821 or BHNFPM_03137 or (BHNFPM_03138 and BHNFPM_03573 and BHNFPM_03709) | -
L-glutamate transport via ABC system | ATP [cytosol] + L-Glutamate [extracellular space] + H2O [cytosol] → ADP [cytosol] + L-Glutamate [cytosol] + H+ [cytosol] + Phosphate [cytosol] | several | 3.6.3.21 | BHNFPM_02631 or BHNFPM_02821 or BHNFPM_03137 or BHNFPM_03138 or (BHNFPM_03709 and BHNFPM_04393) | -
L glutamate transport via proton symport  reversible | L-Glutamate [extracellular space] + H+ [extracellular space] → L-Glutamate [cytosol] + H+ [cytosol] | several | - | BHNFPM_03894 | -
Na+/glutamate symport | L-Glutamate [extracellular space] + Sodium [extracellular space] → L-Glutamate [cytosol] + Sodium [cytosol] | several | - | BHNFPM_03894 | -
Glycine betaine transport via ABC system | ATP [cytosol] + Glycine betaine [extracellular space] + H2O [cytosol] → ADP [cytosol] + Glycine betaine [cytosol] + H+ [cytosol] + Phosphate [cytosol] | several | - | BHNFPM_00248 or BHNFPM_00249 or (BHNFPM_00250 and BHNFPM_00536) or (BHNFPM_01306 and BHNFPM_03617 and BHNFPM_03618) | -
Glycine betaine transport via proton symport, reversible | Glycine betaine [extracellular space] + H+ [extracellular space] → Glycine betaine [cytosol] + H+ [cytosol] | several | - | BHNFPM_02337 | -
Gly-Cys ABC transporters | ATP [cytosol] + Gly-Cys [extracellular space] + H2O [cytosol] → ADP [cytosol] + Gly-Cys [cytosol] + Phosphate [cytosol] | several | - | BHNFPM_03285 | -
Dipeptide transport via ABC system gly-gln | ATP [cytosol] + Gly-Gln [extracellular space] + H2O [cytosol] → ADP [cytosol] + Gly-Gln [cytosol] + H+ [cytosol] + Phosphate [cytosol] | several | - | BHNFPM_03285 | -
Tripeptide transport | ATP [cytosol] + Glycine-glycine-glutamine tripeptide [extracellular space] + H2O [cytosol] → ADP [cytosol] + Glycine-glycine-glutamine tripeptide [cytosol] + H+ [cytosol] + Phosphate [cytosol] | several | - | BHNFPM_03285 | -
Gly-Leu ABC transporters | ATP [cytosol] + Gly-Leu [extracellular space] + H2O [cytosol] → ADP [cytosol] + Gly-Leu [cytosol] + Phosphate [cytosol] | several | - | BHNFPM_03285 | -
Dipeptide transport via ABC system gly-met | ATP [cytosol] + Gly-Met [extracellular space] + H2O [cytosol] → ADP [cytosol] + Gly-Met [cytosol] + H+ [cytosol] + Phosphate [cytosol] | several | - | BHNFPM_03285 | -
Gly-Phe ABC transporters | ATP [cytosol] + Gly-Phe [extracellular space] + H2O [cytosol] → ADP [cytosol] + Gly-Phe [cytosol] + Phosphate [cytosol] | several | - | BHNFPM_03285 | -
Gly-Try ABC transporters | ATP [cytosol] + Gly-Tyr [extracellular space] + H2O [cytosol] → ADP [cytosol] + Gly-Tyr [cytosol] + Phosphate [cytosol] | several | - | BHNFPM_03285 | -
Glutathione transport | ATP [cytosol] + Reduced glutathione [extracellular space] + H2O [cytosol] → ADP [cytosol] + Reduced glutathione [cytosol] + H+ [cytosol] + Phosphate [cytosol] | several | - | BHNFPM_00387 or (BHNFPM_03137 and BHNFPM_03568) or (BHNFPM_03569 and BHNFPM_03570) or (BHNFPM_03569 and BHNFPM_03966 and BHNFPM_03570) or (BHNFPM_03569 and BHNFPM_03968 and BHNFPM_03570) or (BHNFPM_03569 and BHNFPM_03970 and BHNFPM_03570) or (BHNFPM_03569 and BHNFPM_03966 and BHNFPM_03968 and BHNFPM_03570) or (BHNFPM_03569 and BHNFPM_03966 and BHNFPM_03970 and BHNFPM_03570) | -
H2s transport (diffusion) | Hydrogen sulfide [cytosol] ⇌ Hydrogen sulfide [extracellular space] | several | - | none (spontaneous) | -
Hexanesulfonate transport via ABC system | ATP [cytosol] + H2O [cytosol] + Hexanesulfonate [extracellular space] → ADP [cytosol] + H+ [cytosol] + Hexanesulfonate [cytosol] + Phosphate [cytosol] | several | - | BHNFPM_03336 | -
Mercury transport | Mercury charged 2 [extracellular space] ⇌ Mercury charged 2 [cytosol] | several | - | BHNFPM_01210 | -
L-histidine transport via ABC system | ATP [cytosol] + H2O [cytosol] + L-Histidine [extracellular space] → ADP [cytosol] + H+ [cytosol] + L-Histidine [cytosol] + Phosphate [cytosol] | several | 3.6.3.21 | BHNFPM_02631 or BHNFPM_02821 or BHNFPM_03138 or BHNFPM_03709 | -
L histidine reversible transport via proton symport | H+ [extracellular space] + L-Histidine [extracellular space] → H+ [cytosol] + L-Histidine [cytosol] | several | - | BHNFPM_01329 or BHNFPM_02244 | -
Hydroxymethl pyrimidine phosphate ABC transport | 4-Amino-5-hydroxymethyl-2-methylpyrimidine [extracellular space] + ATP [cytosol] + H2O [cytosol] → 4-Amino-5-hydroxymethyl-2-methylpyrimidine [cytosol] + ADP [cytosol] + H+ [cytosol] + Phosphate [cytosol] | several | - | BHNFPM_03644 | -
Hydroquinone transport inout via proton symport | H+ [extracellular space] + Hydroquinone [extracellular space] ⇌ H+ [cytosol] + Hydroquinone [cytosol] | several | - | - | -
Indoleacetaldehyde transport  extracellular | Indole 3 acetaldehyde [cytosol] → Indole 3 acetaldehyde [extracellular space] | several | - | - | -
L-isoleucine transport via ABC system | ATP [cytosol] + H2O [cytosol] + L-Isoleucine [extracellular space] → ADP [cytosol] + H+ [cytosol] + L-Isoleucine [cytosol] + Phosphate [cytosol] | several | - | BHNFPM_02631 or BHNFPM_02821 or BHNFPM_02891 or BHNFPM_02892 or (BHNFPM_03138 and BHNFPM_03709) | -
L isoleucine reversible transport via proton symport | H+ [extracellular space] + L-Isoleucine [extracellular space] → H+ [cytosol] + L-Isoleucine [cytosol] | several | - | BHNFPM_01390 or BHNFPM_01661 or BHNFPM_03249 | -
Inositol transport in via ABC transport | ATP [cytosol] + H2O [cytosol] + Myo-Inositol [extracellular space] → ADP [cytosol] + H+ [cytosol] + Myo-Inositol [cytosol] + Phosphate [cytosol] | several | - | BHNFPM_00916 | -
Inositol transport in via proton symport | H+ [extracellular space] + Myo-Inositol [extracellular space] → H+ [cytosol] + Myo-Inositol [cytosol] | several | - | BHNFPM_03548 | -
Potassium ABC transporter | ATP [cytosol] + H2O [cytosol] + Potassium [extracellular space] → ADP [cytosol] + H+ [cytosol] + Potassium [cytosol] + Phosphate [cytosol] | several | 3.6.3.10, 3.6.3.12 | BHNFPM_03608 and BHNFPM_03609 and BHNFPM_03610 | -
L-leucine transport via ABC system | ATP [cytosol] + H2O [cytosol] + L-Leucine [extracellular space] → ADP [cytosol] + H+ [cytosol] + L-Leucine [cytosol] + Phosphate [cytosol] | several | - | BHNFPM_02631 or BHNFPM_02821 or BHNFPM_02891 or BHNFPM_02892 or (BHNFPM_03138 and BHNFPM_03709) | -
L leucine reversible transport via proton symport | H+ [extracellular space] + L-Leucine [extracellular space] → H+ [cytosol] + L-Leucine [cytosol] | several | - | BHNFPM_01661 or BHNFPM_03249 | -
Lipoate transport via proton symport | H+ [extracellular space] + Lipoate [extracellular space] → H+ [cytosol] + Lipoate [cytosol] | several | - | BHNFPM_01654 | -
Tripeptide transport | ATP [cytosol] + H2O [cytosol] + Lysine-glutamine-glycine tripeptide [extracellular space] → ADP [cytosol] + H+ [cytosol] + Lysine-glutamine-glycine tripeptide [cytosol] + Phosphate [cytosol] | several | - | BHNFPM_03285 | -
L lysine transport out via proton antiport reversible | H+ [extracellular space] + L-Lysine [cytosol] → H+ [cytosol] + L-Lysine [extracellular space] | several | - | BHNFPM_00838 or BHNFPM_01126 or BHNFPM_03555 | -
Maltotriose transport via ABC system | ATP [cytosol] + H2O [cytosol] + Maltotriose [extracellular space] → ADP [cytosol] + H+ [cytosol] + Maltotriose [cytosol] + Phosphate [cytosol] | several | 3.6.3 | BHNFPM_01607 or (BHNFPM_01695 and BHNFPM_04338) | -
Maltose transport via ABC system | ATP [cytosol] + H2O [cytosol] + Maltose [extracellular space] → ADP [cytosol] + H+ [cytosol] + Maltose [cytosol] + Phosphate [cytosol] | several | 3.6.3.19 | BHNFPM_01523 or BHNFPM_01524 or BHNFPM_01607 or BHNFPM_01693 or (BHNFPM_01694 and BHNFPM_01695) or (BHNFPM_02258 and BHNFPM_03951 and BHNFPM_01524) or (BHNFPM_03952 and BHNFPM_03953 and BHNFPM_04338) | -
Maltose transport via PEP:Pyr PTS | Maltose [extracellular space] + Phosphoenolpyruvate [cytosol] → Maltose 6'-phosphate [cytosol] + Pyruvate [cytosol] | several | - | (BHNFPM_00675 and BHNFPM_01824) or (BHNFPM_01825 and BHNFPM_00675 and BHNFPM_01824 and BHNFPM_04304) | -
Namalate symporter | L-Malate [extracellular space] + Sodium [extracellular space] → L-Malate [cytosol] + Sodium [cytosol] | several | - | BHNFPM_03948 | -
D-mannose transport via PEP:Pyr PTS | D-Mannose [extracellular space] + Phosphoenolpyruvate [cytosol] → D-Mannose 6-phosphate [cytosol] + Pyruvate [cytosol] | several | - | BHNFPM_00380 or (BHNFPM_00381 and BHNFPM_00602) or (BHNFPM_00603 and BHNFPM_00604 and BHNFPM_00675) or (BHNFPM_00380 and BHNFPM_01824 and BHNFPM_01825) or (BHNFPM_00381 and BHNFPM_03984 and BHNFPM_00380 and BHNFPM_01824) | -
Melibiose transport via ABC system (import) | ATP [cytosol] + H2O [cytosol] + Melibiose [extracellular space] → ADP [cytosol] + H+ [cytosol] + Melibiose [cytosol] + Phosphate [cytosol] | several | - | BHNFPM_04338 | -
L-Methionine S-oxide transport via ABC system | ATP [cytosol] + H2O [cytosol] + L-Methionine Sulfoxide [extracellular space] → ADP [cytosol] + H+ [cytosol] + L-Methionine Sulfoxide [cytosol] + Phosphate [cytosol] | several | - | BHNFPM_01055 or BHNFPM_03502 | -
L-Methionine R-oxide transport via ABC system | ATP [cytosol] + H2O [cytosol] + L-methionine-R-sulfoxide [extracellular space] → ADP [cytosol] + H+ [cytosol] + L-methionine-R-sulfoxide [cytosol] + Phosphate [cytosol] | several | - | BHNFPM_01055 or BHNFPM_03502 | -
L methionine R oxide transport via ABC system | ATP [cytosol] + H2O [cytosol] + L methionine R oxide [extracellular space] → ADP [cytosol] + H+ [cytosol] + L methionine R oxide [cytosol] + Phosphate [cytosol] | several | - | BHNFPM_03502 or (BHNFPM_03503 and BHNFPM_03504 and BHNFPM_04392) | -
L-methionine transport via ABC system | ATP [cytosol] + H2O [cytosol] + L-Methionine [extracellular space] → ADP [cytosol] + H+ [cytosol] + L-Methionine [cytosol] + Phosphate [cytosol] | several | - | BHNFPM_01055 or BHNFPM_01056 or BHNFPM_01057 or BHNFPM_02631 or BHNFPM_02821 or BHNFPM_03138 or (BHNFPM_03502 and BHNFPM_03503) or (BHNFPM_03503 and BHNFPM_03504) or (BHNFPM_03502 and BHNFPM_01055 and BHNFPM_03503) or (BHNFPM_01055 and BHNFPM_03503 and BHNFPM_03504) or (BHNFPM_03504 and BHNFPM_03709 and BHNFPM_04392) | -
Na+/fumarate symporter | Fumarate [extracellular space] + Sodium [extracellular space] → Fumarate [cytosol] + Sodium [cytosol] | several | - | BHNFPM_03948 | -
Magnesium transport in/out via permease (no H+) | Magnesium [cytosol] ⇌ Magnesium [extracellular space] | several | - | BHNFPM_01745 or BHNFPM_01828 or BHNFPM_03393 or BHNFPM_03774 | -
Mannitol transport via PEP:Pyr PTS | D-Mannitol [extracellular space] + Phosphoenolpyruvate [cytosol] → D-Mannitol 1-phosphate [cytosol] + Pyruvate [cytosol] | several | - | BHNFPM_01191 or (BHNFPM_01191 and BHNFPM_01824) or (BHNFPM_01825 and BHNFPM_01191 and BHNFPM_01824) | -
Manganese transport via ABC system | ATP [cytosol] + H2O [cytosol] + Manganese [extracellular space] → ADP [cytosol] + H+ [cytosol] + Manganese [cytosol] + Phosphate [cytosol] | several | 3.6.3.35 | BHNFPM_02639 or (BHNFPM_02640 and BHNFPM_02641 and BHNFPM_02642 and BHNFPM_03747) | -
Manganese transport in via proton symport | H+ [extracellular space] + Manganese [extracellular space] → H+ [cytosol] + Manganese [cytosol] | several | - | BHNFPM_04380 | -
Methanesulfonate transport via ABC system | ATP [cytosol] + H2O [cytosol] + Methanesulfonate [extracellular space] → ADP [cytosol] + H+ [cytosol] + Methanesulfonate [cytosol] + Phosphate [cytosol] | several | - | BHNFPM_03336 | -
Sodium proton antiporter (H:NA is 2) | 2 H+ [extracellular space] + Sodium [cytosol] → 2 H+ [cytosol] + Sodium [extracellular space] | several | - | BHNFPM_01322 or (BHNFPM_01326 and BHNFPM_01322 and BHNFPM_03451) | -
Ammonia ireversible transport (periplasm) | H+ [periplasm] + Ammonium [periplasm] → H+ [cytosol] + Ammonium [cytosol] | several | - | BHNFPM_01689 | -
Nickel transport via ABC system | ATP [cytosol] + H2O [cytosol] + Nickel [extracellular space] → ADP [cytosol] + H+ [cytosol] + Nickel [cytosol] + Phosphate [cytosol] | several | 3.6.3.24 | BHNFPM_01057 or BHNFPM_03967 or (BHNFPM_03968 and BHNFPM_03969) or (BHNFPM_03968 and BHNFPM_03970) | -
L phenylalanine reversible transport via proton symport | H+ [extracellular space] + L-Phenylalanine [extracellular space] → H+ [cytosol] + L-Phenylalanine [cytosol] | several | - | BHNFPM_02244 | -
Phosphate transport via ABC system | ATP [cytosol] + H2O [cytosol] + Phosphate [extracellular space] → ADP [cytosol] + H+ [cytosol] + 2 Phosphate [cytosol] | several | 3.6.3.27 | BHNFPM_02929 and BHNFPM_02930 and BHNFPM_02931 and BHNFPM_02932 and BHNFPM_02933 | -
Phosphate transport in/out via three Na+ symporter | 3 Sodium [extracellular space] + Phosphate [extracellular space] → 3 Sodium [cytosol] + Phosphate [cytosol] | several | - | BHNFPM_02983 | -
Tripeptide Opp3 transport | ATP [cytosol] + H2O [cytosol] + Proline-histidine-glutamine tripeptide [extracellular space] → ADP [cytosol] + H+ [cytosol] + Phosphate [cytosol] + Proline-histidine-glutamine tripeptide [cytosol] | several | - | BHNFPM_01722 and BHNFPM_01723 and BHNFPM_01724 and BHNFPM_01725 and BHNFPM_01726 | -
L-proline transport via ABC system | ATP [cytosol] + H2O [cytosol] + L-Proline [extracellular space] → ADP [cytosol] + H+ [cytosol] + Phosphate [cytosol] + L-Proline [cytosol] | several | - | BHNFPM_02631 or BHNFPM_02821 or BHNFPM_03138 or BHNFPM_03617 or (BHNFPM_03618 and BHNFPM_03709) | -
Putrescine transport via ABC system | ATP [cytosol] + H2O [cytosol] + Putrescine [extracellular space] → ADP [cytosol] + H+ [cytosol] + Phosphate [cytosol] + Putrescine [cytosol] | several | 3.6.3.31 | BHNFPM_00319 or BHNFPM_00571 or BHNFPM_00573 or BHNFPM_00575 or (BHNFPM_00915 and BHNFPM_00571) or (BHNFPM_00916 and BHNFPM_00571) or (BHNFPM_00916 and BHNFPM_03709 and BHNFPM_03848) | -
Agmatine/putrescine antiporter (periplasm) | Agmatine [periplasm] + Putrescine [cytosol] ⇌ Agmatine [cytosol] + Putrescine [periplasm] | several | - | BHNFPM_02244 | -
Riboflavin transport in via proton symport | H+ [extracellular space] + Riboflavin C17H20N4O6 [extracellular space] → H+ [cytosol] + Riboflavin C17H20N4O6 [cytosol] | several | - | BHNFPM_00186 and BHNFPM_00187 and BHNFPM_00188 and BHNFPM_02754 | -
Salicin transport via PEP:Pyr PTS | Phosphoenolpyruvate [cytosol] + Salicin [extracellular space] → Pyruvate [cytosol] + Salicin 6-phosphate [cytosol] | several | - | (BHNFPM_01824 and BHNFPM_01825) or (BHNFPM_01824 and BHNFPM_01825 and BHNFPM_04420) | -
Tripeptide transport | ATP [cytosol] + H2O [cytosol] + Serine-glutamine-glycine tripeptide [extracellular space] → ADP [cytosol] + H+ [cytosol] + Phosphate [cytosol] + Serine-glutamine-glycine tripeptide [cytosol] | several | - | BHNFPM_01722 or (BHNFPM_01723 and BHNFPM_01724 and BHNFPM_01725 and BHNFPM_01726 and BHNFPM_03285) | -
L serine reversible transport via proton symport | H+ [extracellular space] + L-Serine [extracellular space] → H+ [cytosol] + L-Serine [cytosol] | several | - | BHNFPM_00872 or BHNFPM_04405 | -
Siderophore Mediated Iron Acquisition: Staphyloferrin B transport via ABC | ATP [cytosol] + H2O [cytosol] + Iron bound extracellular staphyloferrin A [extracellular space] → ADP [cytosol] + Fe2+ [cytosol] + H+ [cytosol] + Phosphate [cytosol] + Staphyloferrin A [cytosol] | several | - | BHNFPM_01444 | -
Siderophore Mediated Iron Acquisition: Staphyloferrin A export | ATP [cytosol] + H2O [cytosol] + Staphyloferrin A [cytosol] → ADP [cytosol] + H+ [cytosol] + Phosphate [cytosol] + Staphyloferrin A [extracellular space] | several | - | BHNFPM_01444 | -
STFRNAt | Staphyloferrin A [cytosol] → Staphyloferrin A [extracellular space] | several | - | BHNFPM_01134 | -
Sulfate transport in via proton symport | H+ [extracellular space] + Sulfate [extracellular space] → H+ [cytosol] + Sulfate [cytosol] | several | - | BHNFPM_02151 or BHNFPM_02418 | -
Spermidine transport via ABC system | ATP [cytosol] + H2O [cytosol] + Spermidine [extracellular space] → ADP [cytosol] + H+ [cytosol] + Phosphate [cytosol] + Spermidine [cytosol] | several | 3.6.3.31 | BHNFPM_00571 or BHNFPM_00573 or (BHNFPM_00575 and BHNFPM_00571) or (BHNFPM_00915 and BHNFPM_00916 and BHNFPM_03848) | -
Sucrose transport via PEP:Pyr PTS | Phosphoenolpyruvate [cytosol] + Sucrose [extracellular space] → Pyruvate [cytosol] + Sucrose 6-phosphate [cytosol] | several | - | BHNFPM_01341 or BHNFPM_01824 or (BHNFPM_01824 and BHNFPM_01825) or (BHNFPM_01824 and BHNFPM_01825 and BHNFPM_03880) | -
Sulfate transport via ABC system | ATP [cytosol] + H2O [cytosol] + Sulfate [extracellular space] → ADP [cytosol] + H+ [cytosol] + Phosphate [cytosol] + Sulfate [cytosol] | several | 3.6.3.25 | BHNFPM_00319 or BHNFPM_00536 or (BHNFPM_00575 and BHNFPM_00678 and BHNFPM_00679 and BHNFPM_00680) | -
Sulfur diffusion | Sulfur [extracellular space] ⇌ Sulfur [cytosol] | several | - | none (spontaneous) | -
Taurine transport via ABC system | ATP [cytosol] + H2O [cytosol] + Taurine [extracellular space] → ADP [cytosol] + H+ [cytosol] + Phosphate [cytosol] + Taurine [cytosol] | several | 3.6.3.36 | BHNFPM_00261 or BHNFPM_00262 or BHNFPM_01589 or BHNFPM_03335 or (BHNFPM_03336 and BHNFPM_00261) | -
Thymidine transport in via proton symport | H+ [extracellular space] + Thymidine [extracellular space] → H+ [cytosol] + Thymidine [cytosol] | several | - | BHNFPM_01784 | -
Thiamine transport via ABC system | ATP [cytosol] + H2O [cytosol] + Thiamin [extracellular space] → ADP [cytosol] + H+ [cytosol] + Phosphate [cytosol] + Thiamin [cytosol] | several | - | BHNFPM_03644 | -
L threonine reversible transport via proton symport | H+ [extracellular space] + L-Threonine [extracellular space] → H+ [cytosol] + L-Threonine [cytosol] | several | - | BHNFPM_00483 | -
Trehalose transport via PEP:Pyr PTS | Phosphoenolpyruvate [cytosol] + Trehalose [extracellular space] → Pyruvate [cytosol] + Alpha,alpha'-Trehalose 6-phosphate [cytosol] | several | 2.7.1.69 | BHNFPM_01824 or BHNFPM_01825 or (BHNFPM_01824 and BHNFPM_04059) or (BHNFPM_01824 and BHNFPM_04059 and BHNFPM_04304) | -
L tryptophan reversible transport via proton symport | H+ [extracellular space] + L-Tryptophan [extracellular space] → H+ [cytosol] + L-Tryptophan [cytosol] | several | - | BHNFPM_01638 or BHNFPM_02244 | -
Thiosulfate permease | H+ [extracellular space] + Thiosulfate [extracellular space] → H+ [cytosol] + Thiosulfate [cytosol] | several | - | BHNFPM_01659 | -
Thiosulfate transport via ABC system | ATP [cytosol] + H2O [cytosol] + Thiosulfate [extracellular space] → ADP [cytosol] + H+ [cytosol] + Phosphate [cytosol] + Thiosulfate [cytosol] | several | 3.6.3.25 | BHNFPM_00319 or BHNFPM_00536 | -
L tyrosine reversible transport via proton symport | H+ [extracellular space] + L-Tyrosine [extracellular space] → H+ [cytosol] + L-Tyrosine [cytosol] | several | - | BHNFPM_02244 | -
Urate permease | H+ [extracellular space] + Urate [extracellular space] → H+ [cytosol] + Urate [cytosol] | several | - | BHNFPM_02408 | -
Uracil transport in via proton symport | H+ [extracellular space] + Uracil [extracellular space] → H+ [cytosol] + Uracil [cytosol] | several | - | BHNFPM_01963 or BHNFPM_02353 | -
L-valine transport via ABC system | ATP [cytosol] + H2O [cytosol] + L-Valine [extracellular space] → ADP [cytosol] + H+ [cytosol] + Phosphate [cytosol] + L-Valine [cytosol] | several | - | BHNFPM_02631 or BHNFPM_02821 or BHNFPM_02891 or BHNFPM_02892 or (BHNFPM_03138 and BHNFPM_03709) | -
L valine reversible transport via proton symport | H+ [extracellular space] + L-Valine [extracellular space] → H+ [cytosol] + L-Valine [cytosol] | several | - | BHNFPM_01661 or BHNFPM_03249 | -
Xanthine transport in via proton symport | H+ [extracellular space] + Xanthine [extracellular space] → H+ [cytosol] + Xanthine [cytosol] | several | - | BHNFPM_02353 or BHNFPM_02408 | -
D-xylose transport via ABC system | ATP [cytosol] + H2O [cytosol] + D-Xylose [extracellular space] → ADP [cytosol] + H+ [cytosol] + Phosphate [cytosol] + D-Xylose [cytosol] | several | - | (BHNFPM_01088 and BHNFPM_01489) or (BHNFPM_01490 and BHNFPM_02094 and BHNFPM_04181) | -
D-xylose transport in via proton symport | H+ [extracellular space] + D-Xylose [extracellular space] → H+ [cytosol] + D-Xylose [cytosol] | several | - | BHNFPM_03952 | -
Facilitated diffusion | Folate [extracellular space] → Folate [cytosol] | several | - | BHNFPM_00186 and BHNFPM_00187 and BHNFPM_00188 | -
Acetoin transport via ABC system | R Acetoin [extracellular space] + ATP [cytosol] + H2O [cytosol] → R Acetoin [cytosol] + ADP [cytosol] + H+ [cytosol] + Phosphate [cytosol] | several | - | BHNFPM_00257 or (BHNFPM_03056 and BHNFPM_03842 and BHNFPM_03843) | -
Acetoin efflux  via ABC system | R Acetoin [cytosol] + ATP [cytosol] + H2O [cytosol] → R Acetoin [extracellular space] + ADP [cytosol] + H+ [cytosol] + Phosphate [cytosol] | several | - | BHNFPM_00257 and BHNFPM_03056 and BHNFPM_03843 | -
Calcium efflux  via ABC system | ATP [cytosol] + Calcium [cytosol] + H2O [cytosol] → ADP [cytosol] + Calcium [extracellular space] + H+ [cytosol] + Phosphate [cytosol] | several | 3.6.3.8 | BHNFPM_01973 | -
Citrate transport in via Ca complex | Calcium [extracellular space] + Citrate [extracellular space] + H+ [extracellular space] → Calcium [cytosol] + Citrate [cytosol] + H+ [cytosol] | several | - | BHNFPM_03999 | -
Calcium transport inout via proton antiporter | Calcium [cytosol] + H+ [extracellular space] → Calcium [extracellular space] + H+ [cytosol] | several | - | BHNFPM_00695 | -
Cobalt (Co+2) transport via diffusion (extracellular to cytoplasm) | Co2+ [cytosol] ⇌ Co2+ [extracellular space] | several | - | BHNFPM_03774 | -
Cobalt transport via ABC system | ATP [cytosol] + Co2+ [extracellular space] + H2O [cytosol] → ADP [cytosol] + Co2+ [cytosol] + H+ [cytosol] + Phosphate [cytosol] | several | - | BHNFPM_00186 or BHNFPM_00187 or BHNFPM_00188 or (BHNFPM_03644 and BHNFPM_03709 and BHNFPM_03967) | -
Na+/succinate symporter | Sodium [extracellular space] + Succinate [extracellular space] → Sodium [cytosol] + Succinate [cytosol] | several | - | BHNFPM_03948 | -
Tartrate/succinate antiporter | Succinate [cytosol] + L-tartrate [extracellular space] ⇌ Succinate [extracellular space] + L-tartrate [cytosol] | several | - | - | -
D-methionine transport via ABC system | ATP [cytosol] + H2O [cytosol] + D-Methionine [extracellular space] → ADP [cytosol] + H+ [cytosol] + D-Methionine [cytosol] + Phosphate [cytosol] | several | - | BHNFPM_01055 or BHNFPM_01056 or (BHNFPM_01057 and BHNFPM_01306) or (BHNFPM_03502 and BHNFPM_03503 and BHNFPM_03504) or (BHNFPM_01055 and BHNFPM_03837 and BHNFPM_04392) | -
Methionine antiporter | H+ [extracellular space] + D-Methionine [cytosol] → H+ [cytosol] + D-Methionine [extracellular space] | several | - | BHNFPM_00296 | -
Molybdate transport via ABC system | ATP [cytosol] + H2O [cytosol] + Molybdate [extracellular space] → ADP [cytosol] + H+ [cytosol] + Molybdate [cytosol] + Phosphate [cytosol] | several | 3.6.3.29 | BHNFPM_00536 | -
T06232b | ATP [cytosol] + H2O [cytosol] + Molybdate [cytosol] → ADP [cytosol] + H+ [cytosol] + Molybdate [extracellular space] + Phosphate [cytosol] | several | 3.6.3.29 | - | -
D-ribose transport via ABC system | ATP [cytosol] + H2O [cytosol] + D-Ribose [extracellular space] → ADP [cytosol] + H+ [cytosol] + Phosphate [cytosol] + D-Ribose [cytosol] | several | 3.6.3.17 | BHNFPM_00510 or BHNFPM_00511 or (BHNFPM_00512 and BHNFPM_00513) or (BHNFPM_01086 and BHNFPM_01088) or (BHNFPM_02092 and BHNFPM_02094 and BHNFPM_03709) or (BHNFPM_03951 and BHNFPM_00511 and BHNFPM_03952) or (BHNFPM_03953 and BHNFPM_04180 and BHNFPM_04181 and BHNFPM_04182) | -
D ribose transport out via ABC system | ATP [cytosol] + H2O [cytosol] + D-Ribose [cytosol] → ADP [cytosol] + H+ [cytosol] + Phosphate [cytosol] + D-Ribose [extracellular space] | several | - | BHNFPM_00510 and BHNFPM_00511 and BHNFPM_00512 and BHNFPM_00513 | -
Zinc transport out via antiport | H+ [extracellular space] + Potassium [extracellular space] + Zinc [cytosol] → H+ [cytosol] + Potassium [cytosol] + Zinc [extracellular space] | several | - | BHNFPM_03641 | -
Zinc transport via ABC system | ATP [cytosol] + H2O [cytosol] + Zinc [extracellular space] → ADP [cytosol] + H+ [cytosol] + Phosphate [cytosol] + Zinc [cytosol] | several | 3.6.3.5 | BHNFPM_00507 or BHNFPM_00626 or BHNFPM_01197 or BHNFPM_02947 or (BHNFPM_02948 and BHNFPM_03347 and BHNFPM_03967) | -

Subsystem: Transport